One subsystem of 2775506928_genes (wtscott31/megasphaera-mjr8396c-gem), a genome-scale metabolic model of an organism or community that the file does not name: 22 reactions and 2 genes.

reaction | equation | compartment | EC | gene rule | PMID
Succinyl-CoA:acetyl-CoA C-acyltransferase | CoA + 3-Oxoadipyl-CoA -> Acetyl-CoA + Succinyl-CoA | cytosol | 2.3.1.16, 2.3.1.9 | 2776382512 or 2776382513 | -
Acetyl-CoA:acetyl-CoA C-acetyltransferase | 2 Acetyl-CoA <-> CoA + Acetoacetyl-CoA | cytosol | 2.3.1.16, 2.3.1.9 | 2776382512 or 2776382513 | -
acetyl-CoA:propanoyl-CoA 2-C-acetyltransferase | Acetyl-CoA + Propionyl-CoA <-> CoA + 2-Methylacetoacetyl-CoA | cytosol | 2.3.1.16, 2.3.1.9 | 2776382512 or 2776382513 | -
butanoyl-CoA:acetyl-CoA C-butanoyltransferase | Acetyl-CoA + Butyryl-CoA <-> CoA + 3-Oxohexanoyl-CoA | cytosol | 2.3.1.16, 2.3.1.9 | 2776382512 or 2776382513 | -
Octanoyl-CoA:acetyl-CoA C-acyltransferase | Acetyl-CoA + Octanoyl-CoA <-> CoA + 3-Oxodecanoyl-CoA | cytosol | 2.3.1.16, 2.3.1.9 | 2776382512 or 2776382513 | -
myristoyl-CoA:acetylCoA C-myristoyltransferase | Acetyl-CoA + Myristoyl-CoA <-> CoA + 3-Oxopalmitoyl-CoA | cytosol | 2.3.1.16, 2.3.1.9 | 2776382512 or 2776382513 | -
Decanoyl-CoA:acetyl-CoA C-acyltransferase | Acetyl-CoA + Decanoyl-CoA <-> CoA + 3-Oxododecanoyl-CoA | cytosol | 2.3.1.16, 2.3.1.9 | 2776382512 or 2776382513 | -
Hexanoyl-CoA:acetyl-CoA C-acyltransferase | Acetyl-CoA + Hexanoyl-CoA <-> CoA + 3-Oxooctanoyl-CoA | cytosol | 2.3.1.16, 2.3.1.9 | 2776382512 or 2776382513 | -
rxn03796 | CoA + Benzoyl acetyl-CoA <-> H+ + Acetyl-CoA + Benzoyl-CoA | cytosol | 2.3.1.16, 2.3.1.9 | 2776382512 or 2776382513 | -
Acyl-CoA:acetyl-CoA C-acyltransferase | Acetyl-CoA + Acyl-CoA <-> CoA + 3-Oxoacyl-CoA | cytosol | 2.3.1.16, 2.3.1.9 | 2776382512 or 2776382513 | -
Lauroyl-CoA:acetyl-CoA C-acyltransferase | Acetyl-CoA + Lauroyl-CoA <-> CoA + 3-Oxotetradecanoyl-CoA | cytosol | 2.3.1.16, 2.3.1.9 | 2776382512 or 2776382513 | -
rxn07681 | Acetyl-CoA + OPC6-CoA <-> CoA + 3-Oxo-OPC8-CoA | cytosol | 2.3.1.16, 2.3.1.9 | 2776382512 or 2776382513 | -
rxn07685 | Acetyl-CoA + OPC4-CoA <-> CoA + 3-Oxo-OPC6-CoA | cytosol | 2.3.1.16, 2.3.1.9 | 2776382512 or 2776382513 | -
rxn07689 | Acetyl-CoA + (+)-7-Isojasmonic acid CoA <-> CoA + 3-Oxo-OPC4-CoA | cytosol | 2.3.1.16, 2.3.1.9 | 2776382512 or 2776382513 | -
rxn07727 | Acetyl-CoA + (4Z,7Z,10Z,13Z,16Z,19Z)-Docosahexaenoyl-CoA <-> CoA + (6Z,9Z,12Z,15Z,18Z,21Z)-3-Oxotetracosahexa-6,9,12,15,18,21-enoyl-CoA | cytosol | 2.3.1.16, 2.3.1.9 | 2776382512 or 2776382513 | -
rxn07743 | Acetyl-CoA + (4Z,7Z,10Z,13Z,16Z)-Docosapentaenoyl-CoA <-> CoA + (6Z,9Z,12Z,15Z,18Z)-3-Oxotetracosapenta-6,9,12,15,18-enoyl-CoA | cytosol | 2.3.1.16, 2.3.1.9 | 2776382512 or 2776382513 | -
7-methyl-3-oxo-6-octenoyl-CoA:acetyl-CoA C-acyltransferase | CoA + 7-Methyl-3-oxo-6-octenoyl-CoA <-> Acetyl-CoA + 5-Methylhex-4-enoyl-CoA | cytosol | 2.3.1.16, 2.3.1.9 | 2776382512 or 2776382513 | -
3-methylcrotonyl-CoA:acetyl-CoA C-acyltransferase | CoA + 5-Methyl-3-oxo-4-hexenoyl-CoA <-> H+ + Acetyl-CoA + Dimethylacryloyl-CoA | cytosol | 2.3.1.16, 2.3.1.9 | 2776382512 or 2776382513 | -
Isopentenyl-diphosphate delta3-delta2-isomerase | Isopentenyldiphosphate <-> DMAPP | cytosol | 5.3.3.2 | - | -
acetyl-CoA C-acyltransferase, putative / 3-ketoacyl-CoA thiolase, putative | CoA + 3alpha,7alpha-Dihydroxy-5beta-24-oxocholestanoyl-CoA -> Propionyl-CoA + Chenodeoxyglycocholoyl-CoA | cytosol | 2.3.1.16, 2.3.1.9 | 2776382512 or 2776382513 | -
3-ketoacyl-CoA thiolase | CoA + 3-Oxostearoyl-CoA -> H+ + Acetyl-CoA + Palmitoyl-CoA | cytosol | 2.3.1.16, 2.3.1.9 | 2776382512 or 2776382513 | -
Isopentenyl phosphate isomerase | Isopentenyl phosphate <-> DMAP | cytosol | 5.3.3.2 | - | -

Genes: 2776382512, 2776382513

Subsystem: isoprene biosynthesis II (engineered)